Tryptophan metabolism in Vibrio parahaemolyticus AN 5034
Subsystem of AGORA2 Vibrio parahaemolyticus AN 5034, a genome-scale metabolic model of Vibrio parahaemolyticus AN 5034, version 2.01. It holds 18 reactions and 41 genes.

reaction | equation | compartment | EC | gene rule | PMID
5HLTDL: 5-Hydroxy-L-Tryptophan Decarboxy-Lyase | 5-hydroxy-L-tryptophan + proton -> Carbon dioxide + Serotonin | cytosol | 4.1.1.28 | WP_005465143.1 or VIPARAN5034_RS16295 | -
5HXKYNDCL: 5-Hydroxykynurenamine Decarboxy-Lyase | 5-hydroxykynurenine + proton -> 5-Hydroxykynurenamine + Carbon dioxide | cytosol | 4.1.1.28 | VIPARAN5034_RS16295 or WP_005465143.1 | -
ACACT1r: Acetyl Coenzyme A C-Acetyltransferase | 2 Acetyl-CoA <-> Acetoacetyl-CoA + Coenzyme A | cytosol | 2.3.1.9 | (VIPARAN5034_RS06170 or VIPARAN5034_RS18510) or (VIPARAN5034_RS13235 or VIPARAN5034_RS01790 or WP_005457699.1 or VIPARAN5034_RS18890 or WP_005458696.1) or (VIPARAN5034_RS01790 or VIPARAN5034_RS18890 or WP_005483348.1 or WP_005477177.1 or WP_011106441.1 or VIPARAN5034_RS13235) | -
AMCOXO: 2-Aminomuconate Reductase | 2-aminomuconate(2-) + Water + proton + Nicotinamide adenine dinucleotide phosphate - reduced -> 2-oxoadipate(2-) + Nicotinamide adenine dinucleotide phosphate + Ammonium | cytosol | 1.5.1.- | WP_005467523.1 | -
ANS: anthranilate synthase | chorismate + L-glutamine -> anthranilate + L-glutamate + proton + Pyruvate | cytosol | 4.1.3.27 | 563773.3.1080_2.peg or 563773.3.1081_1.peg | -
ANPRT: anthranilate phosphoribosyltransferase | anthranilate + 5-Phospho-alpha-D-ribose 1-diphosphate -> Diphosphate + N-(5-Phospho-D-ribosyl)anthranilate | cytosol | 2.4.2.18 | 563773.3.1079_5.peg | -
PRAI: phosphoribosylanthranilate isomerase | N-(5-Phospho-D-ribosyl)anthranilate <-> 1-(2-Carboxyphenylamino)-1-deoxy-D-ribulose 5-phosphate | cytosol | 5.3.1.24 | 563773.3.1078_9_6.peg | -
IGPS: indole-3-glycerol-phosphate synthase | 1-(2-Carboxyphenylamino)-1-deoxy-D-ribulose 5-phosphate + proton -> C-(3-Indolyl)-glycerol 3-phosphate + Carbon dioxide + Water | cytosol | 4.1.1.48 | 563773.3.1078_9_6.peg | -
TRPS1: tryptophan synthase (indoleglycerol phosphate) | C-(3-Indolyl)-glycerol 3-phosphate + L-serine -> Glyceraldehyde 3-phosphate + Water + L-tryptophan | cytosol | 4.2.1.20 | 563773.3.1076_10.peg or 563773.3.1077_11.peg or 563773.3.1202_12.peg | -
TRPS3r: (1S,2R)-1-C-(indol-3-yl)glycerol 3-phosphate | C-(3-Indolyl)-glycerol 3-phosphate <-> Glyceraldehyde 3-phosphate + Indole | cytosol | 4.2.1.20 | (VIPARAN5034_RS05405 and VIPARAN5034_RS05410) or VIPARAN5034_RS07980 | -
TRPS2: tryptophan synthase (indole) | Indole + L-serine -> Water + L-tryptophan | cytosol | 4.2.1.122, 4.2.1.20 | (VIPARAN5034_RS05405 and VIPARAN5034_RS05410) or VIPARAN5034_RS07980 | -
LTDCL: L-Tryptophan Decarboxy-Lyase | proton + L-tryptophan -> Carbon dioxide + Tryptamine | cytosol | 4.1.1.28 | WP_005465143.1 or VIPARAN5034_RS16295 | -
TRPAS2i: Tryptophanase (L-tryptophan) irreversible | Water + L-tryptophan -> Indole + Ammonium + Pyruvate | cytosol | - | WP_005479941.1 or VIPARAN5034_RS22430 | -
ANS2: anthranilate synthase 2 | chorismate + Ammonium -> anthranilate + Water + proton + Pyruvate | cytosol | 4.1.3.27 | (VIPARAN5034_RS05430 and VIPARAN5034_RS05425) or (WP_005464610.1 or VIPARAN5034_RS01905) | -
FEDHPNTOR: 5-(2-Formylethyl)-4,6-dihydroxypicolinate: NADP+ Oxidoreductase | 5-(beta-Formylethyl)-4,6-dihydroxypicolinate + Water + Nicotinamide adenine dinucleotide phosphate <-> 5-(beta-Carboxyethyl)-4,6-dihydroxypicolinate + 2 proton + Nicotinamide adenine dinucleotide phosphate - reduced | cytosol | - | VIPARAN5034_RS13635 or WP_005479551.1 or WP_005460137.1 or VIPARAN5034_RS13310 | -
FEDHPOR: 5-(2-Formylethyl)-4,6-dihydroxypicolinate: NAD+ Oxidoreductase | 5-(beta-Formylethyl)-4,6-dihydroxypicolinate + Water + Nicotinamide adenine dinucleotide <-> 5-(beta-Carboxyethyl)-4,6-dihydroxypicolinate + 2 proton + Nicotinamide adenine dinucleotide - reduced | cytosol | - | VIPARAN5034_RS13310 or WP_005460137.1 or WP_005479551.1 or VIPARAN5034_RS13635 | -
HMR_4227: Catalase | 2 3-hydroxyanthranilate + 4 O2 -> Cinnavalininate + 2 Hydrogen peroxide + 4 proton + 2 superoxide | cytosol | 1.11.1.6 | VIPARAN5034_RS06855 or WP_021450939.1 or VIPARAN5034_RS19900 or VIPARAN5034_RS23705 or VIPARAN5034_RS22965 or WP_005478394.1 or WP_005483247.1 | -
PCLAD: Picolinic Acid Decarboxylase | cis,cis-2-amino-3-(3-oxoprop-1-enyl)but-2-enedioate + proton -> 2-aminomuconate 6-semialdehyde(1-) + Carbon dioxide | cytosol | 4.1.1.45 | WP_005478630.1 | -

Genes: WP_005465143.1, VIPARAN5034_RS16295, VIPARAN5034_RS06170, VIPARAN5034_RS18510, VIPARAN5034_RS13235, VIPARAN5034_RS01790, WP_005457699.1, VIPARAN5034_RS18890, WP_005458696.1, WP_005483348.1, WP_005477177.1, WP_011106441.1, WP_005467523.1, 563773.3.1079_5.peg, 563773.3.1080_2.peg, 563773.3.1081_1.peg, VIPARAN5034_RS05430, VIPARAN5034_RS05425, WP_005464610.1, VIPARAN5034_RS01905, VIPARAN5034_RS13635, WP_005479551.1, WP_005460137.1, VIPARAN5034_RS13310, VIPARAN5034_RS06855, WP_021450939.1, VIPARAN5034_RS19900, VIPARAN5034_RS23705, VIPARAN5034_RS22965, WP_005478394.1, WP_005483247.1, 563773.3.1078_9_6.peg, WP_005478630.1, WP_005479941.1, VIPARAN5034_RS22430, 563773.3.1076_10.peg, 563773.3.1077_11.peg, 563773.3.1202_12.peg, VIPARAN5034_RS05405, VIPARAN5034_RS05410, VIPARAN5034_RS07980